One subsystem of bin77.mdl (vicru93/Community-scale-metabolic-modelling-in-AD), a genome-scale metabolic model of an organism or community that the file does not name: 9 reactions and 7 genes.
The model file names no subsystems; reactions are grouped by the subsystem or pathway that their identifiers have in BiGG, VMH, KEGG or MetaCyc, so a group may be only a fragment of its pathway.

1. L-Tyrosine:2-oxoglutarate aminotransferase, EC 2.6.1.5, 2.6.1.57, 2.6.1.1, 2.6.1.9
   2-Oxoglutarate + L-Tyrosine <=> L-Glutamate + p-hydroxyphenylpyruvate  (cytosol)
   Genes: (bin77.fa_assembly.RAST.CDS.185_mRNA and bin77.fa_assembly.RAST.CDS.1723 and bin77.fa_assembly.RAST.CDS.185 and bin77.fa_assembly.RAST.CDS.1766 and bin77.fa_assembly.RAST.CDS.1723_mRNA and bin77.fa_assembly.RAST.CDS.1766_mRNA) or bin77.fa_assembly.RAST.CDS.1243 or bin77.fa_assembly.RAST.CDS.1243
   Rhea 15096; KEGG R00734; MetaNetX MNXR105000

2. all-trans-octaprenyl-diphosphate:4-hydroxybenzoate 3-octaprenyltransferase, EC 2.5.1.-, 2.5.1.39
   4-Hydroxybenzoate + Farnesylfarnesylgeraniol => 3-Octaprenyl-4-hydroxybenzoate + PPi + H+  (cytosol)
   Rhea 27783, 27785; KEGG R05615; MetaNetX MNXR100566

3. 3-octaprenyl-4-hydroxybenzoate carboxy-lyase, EC 4.1.1.-
   H+ + 3-Octaprenyl-4-hydroxybenzoate => CO2 + 2-Octaprenylphenol  (cytosol)
   Rhea 27779, 27781; KEGG R04986; MetaNetX MNXR102201

4. Chorismate hydroxymutase, EC 5.4.99.6, 5.4.4.2
   Chorismate => Isochorismate  (cytosol)
   Rhea 18988; KEGG R01717; MetaNetX MNXR100784

5. 2-succinyl-5-enolpyruvyl-6-hydroxy-3-cyclohexene-1-carboxylate synthase, EC 2.2.1.9
   2-Oxoglutarate + H+ + Isochorismate => CO2 + 2-Succinyl-5-enolpyruvyl-6-hydroxy-3-cyclohexene-1-carboxylate  (cytosol)
   Rhea 25594, 25596; KEGG R08165; MetaNetX MNXR104329, MNXR115179

6. 2-succinyl-6-hydroxy-2,4-cyclohexadiene-1-carboxylate synthase, EC 4.2.99.20
   2-Succinyl-5-enolpyruvyl-6-hydroxy-3-cyclohexene-1-carboxylate => SHCHC + Pyruvate  (cytosol)
   Rhea 25598, 25600; KEGG R08166; MetaNetX MNXR111742, MNXR122756

7. (1R,6R)-6-hydroxy-2-succinylcyclohexa-2,4-diene-1-carboxylate hydrolyase (2-succinylbenzoate-forming), EC 4.2.1.113
   SHCHC => H2O + Succinylbenzoate  (cytosol)
   Rhea 10199, 10197; KEGG R04031; MetaNetX MNXR108605

8. O-Succinylbenzoate:CoA ligase (AMP-forming), EC 6.2.1.26
   Succinylbenzoate + ATP + CoA => PPi + AMP + H+ + Succinylbenzoyl-CoA  (cytosol)
   Rhea 17012, 17010; KEGG R04030; MetaNetX MNXR104612, MNXR142014

9. S-adenosyl-L-methionine:3-(all-trans-octaprenyl)benzene-1,2-diol 2-O-methyltransferase, EC 2.1.1.222
   S-Adenosyl-L-methionine + 2-Octaprenyl-6-hydroxyphenol => S-Adenosyl-homocysteine + H+ + 2-Octaprenyl-6-methoxyphenol  (cytosol)
   Rhea 27773, 27771; KEGG R04988; MetaNetX MNXR102170

Subsystem: Ubiquinone and other terpenoid-quinone biosynthesis